Pathway: Microbial metabolism in diverse environments - Aurantimonas sp. HBX-1 (part 1 of 2)
KEGG pathway aub01120
Organism: Aurantimonas sp. HBX-1 (Prokaryotes > Bacteria > Alphaproteobacteria > Aurantimonas)
The steps and any description are KEGG's general ones. This genome's genes are matched to them by orthology.
Only part of this genome's gene assignments is listed here.
Class: Pathway map

[Pentose phosphate pathway, oxidative phase, glucose-6P => ribulose-5P (module M00006, complete in this genome)]
1. beta-D-Glucose 6-phosphate <=> D-Glucono-1,5-lactone 6-phosphate. beta-D-Glucose 6-phosphate + NADP+ <=> D-Glucono-1,5-lactone 6-phosphate + NADPH + H+ (R02736, EC 1.1.1.363, 1.1.1.49). Catalysed by glucose-6-phosphate 1-dehydrogenase: zwf (LXB15_16640). Alternatively: beta-D-Glucose 6-phosphate + NAD+ <=> D-Glucono-1,5-lactone 6-phosphate + NADH + H+ (R10907, EC 1.1.1.363). Catalysed by glucose-6-phosphate 1-dehydrogenase: zwf.
2. D-Glucono-1,5-lactone 6-phosphate <=> 6-Phospho-D-gluconate. D-Glucono-1,5-lactone 6-phosphate + H2O <=> 6-Phospho-D-gluconate (R02035, EC 3.1.1.31). Catalysed by 6-phosphogluconolactonase: pgl (LXB15_16645).
3. 6-Phospho-D-gluconate <=> D-Ribulose 5-phosphate. 6-Phospho-D-gluconate + NADP+ <=> D-Ribulose 5-phosphate + CO2 + NADPH + H+ (R01528, EC 1.1.1.44). Catalysed by 6-phosphogluconate dehydrogenase: gndA (LXB15_18040). Alternatively: 6-Phospho-D-gluconate + NAD+ <=> D-Ribulose 5-phosphate + CO2 + NADH + H+ (R10221, EC 1.1.1.343). Catalysed by 6-phosphogluconate dehydrogenase: gndA.

[Ectoine biosynthesis, aspartate => ectoine (module M00033, complete in this genome)]
1. L-Aspartate <=> 4-Phospho-L-aspartate. Reaction R00480.
2. 4-Phospho-L-aspartate <=> L-Aspartate 4-semialdehyde. L-Aspartate 4-semialdehyde + Orthophosphate + NADP+ <=> 4-Phospho-L-aspartate + NADPH + H+ (R02291, EC 1.2.1.11). Catalysed by aspartate-semialdehyde dehydrogenase: LXB15_19775.
3. L-Aspartate 4-semialdehyde <=> L-2,4-Diaminobutanoate. L-Glutamate + L-Aspartate 4-semialdehyde <=> 2-Oxoglutarate + L-2,4-Diaminobutanoate (R06977, EC 2.6.1.76). Catalysed by diaminobutyrate-2-oxoglutarate transaminase: ectB (LXB15_00020).
4. L-2,4-Diaminobutanoate <=> N(gamma)-Acetyldiaminobutyrate. L-2,4-Diaminobutanoate + Acetyl-CoA <=> N(gamma)-Acetyldiaminobutyrate + CoA (R06978, EC 2.3.1.178). Catalysed by L-2,4-diaminobutyric acid acetyltransferase: ectA (LXB15_00025).
5. N(gamma)-Acetyldiaminobutyrate <=> Ectoine. N(gamma)-Acetyldiaminobutyrate <=> H2O + Ectoine (R06979, EC 4.2.1.108). Catalysed by L-ectoine synthase: LXB15_00015.

[Pentose phosphate pathway, non-oxidative phase, fructose-6P => ribose-5P (module M00007, complete in this genome)]
1. D-Fructose 6-phosphate + D-Glyceraldehyde 3-phosphate <=> D-Erythrose 4-phosphate + D-Xylulose 5-phosphate (R01067, EC 2.2.1.1). Catalysed by transketolase: LXB15_02945.
2. D-Erythrose 4-phosphate + D-Fructose 6-phosphate <=> Sedoheptulose 7-phosphate + D-Glyceraldehyde 3-phosphate. Reaction R08575.
3. Sedoheptulose 7-phosphate + D-Glyceraldehyde 3-phosphate <=> D-Ribose 5-phosphate + D-Xylulose 5-phosphate (R01641, EC 2.2.1.1). Catalysed by transketolase: LXB15_02945.
4. D-Xylulose 5-phosphate <=> D-Ribulose 5-phosphate. D-Ribulose 5-phosphate <=> D-Xylulose 5-phosphate (R01529, EC 5.1.3.1). Catalysed by ribulose-phosphate 3-epimerase: rpe (LXB15_16045).
5. D-Ribulose 5-phosphate <=> D-Ribose 5-phosphate. D-Ribose 5-phosphate <=> D-Ribulose 5-phosphate (R01056, EC 5.3.1.6). Catalysed by ribose 5-phosphate isomerase A: rpiA (LXB15_07575).

[Entner-Doudoroff pathway, glucose-6P => glyceraldehyde-3P + pyruvate (module M00008, complete in this genome)]
1. beta-D-Glucose 6-phosphate <=> D-Glucono-1,5-lactone 6-phosphate. Reaction R02736 (zwf), as in step 1 of module M00006.
2. D-Glucono-1,5-lactone 6-phosphate <=> 6-Phospho-D-gluconate. Reaction R02035 (pgl), as in step 2 of module M00006.
3. 6-Phospho-D-gluconate <=> 2-Dehydro-3-deoxy-6-phospho-D-gluconate. 6-Phospho-D-gluconate <=> 2-Dehydro-3-deoxy-6-phospho-D-gluconate + H2O (R02036, EC 4.2.1.12). Catalysed by phosphogluconate dehydratase: edd (LXB15_16650).
4. 2-Dehydro-3-deoxy-6-phospho-D-gluconate <=> D-Glyceraldehyde 3-phosphate + Pyruvate (R05605, EC 4.1.2.14). Catalysed by 2-dehydro-3-deoxyphosphogluconate aldolase / (4S)-4-hydroxy-2-oxoglutarate aldolase: eda (LXB15_03305).

[Assimilatory nitrate reduction, nitrate => ammonia (module M00531, complete in this genome)]
1. Nitrate <=> Nitrite. Reaction R00791 or R00794 or R00796 or R00798.
2. Nitrite <=> Ammonia. Ammonia + 3 NAD+ + 2 H2O <=> Nitrite + 3 NADH + 3 H+ (R00787, EC 1.7.1.4). Catalysed by nitrite reductase [NAD(P)H] small subunit: nirD (LXB15_00715); nitrite reductase [NAD(P)H] large subunit: nirB (LXB15_00720). Alternatively: Ammonia + 3 NADP+ + 2 H2O <=> Nitrite + 3 NADPH + 3 H+ (R00789, EC 1.7.1.4). Catalysed by nitrite reductase [NAD(P)H] small subunit: nirD; nitrite reductase [NAD(P)H] large subunit: nirB.

[Pentose phosphate pathway (Pentose phosphate cycle) (module M00004, partly present)]
1. beta-D-Glucose 6-phosphate <=> D-Glucono-1,5-lactone 6-phosphate. Reaction R02736 (zwf), as in step 1 of module M00006. Alternatively: Reaction R10907 (zwf), as in step 1 of module M00006.
2. D-Glucono-1,5-lactone 6-phosphate <=> 6-Phospho-D-gluconate. Reaction R02035 (pgl), as in step 2 of module M00006.
3. 6-Phospho-D-gluconate <=> D-Ribulose 5-phosphate. Reaction R01528 (gndA), as in step 3 of module M00006. Alternatively: Reaction R10221 (gndA), as in step 3 of module M00006.
4. D-Ribulose 5-phosphate <=> D-Xylulose 5-phosphate. Reaction R01529 (rpe), as in step 4 of module M00007.
5. From the product of step 3: D-Ribulose 5-phosphate <=> D-Ribose 5-phosphate. Reaction R01056 (rpiA), as in step 5 of module M00007.
6. D-Ribose 5-phosphate + D-Xylulose 5-phosphate <=> Sedoheptulose 7-phosphate + D-Glyceraldehyde 3-phosphate. Reaction R01641 (LXB15_02945), as in step 3 of module M00007.
7. Sedoheptulose 7-phosphate + D-Glyceraldehyde 3-phosphate <=> D-Erythrose 4-phosphate + D-Fructose 6-phosphate. Reaction R08575.
8. D-Erythrose 4-phosphate + D-Xylulose 5-phosphate <=> D-Fructose 6-phosphate + D-Glyceraldehyde 3-phosphate. Reaction R01067 (LXB15_02945), as in step 1 of module M00007.
9. D-Fructose 6-phosphate <=> alpha-D-Glucose 6-phosphate. alpha-D-Glucose 6-phosphate <=> D-Fructose 6-phosphate (R13199, EC 5.3.1.9). Catalysed by glucose-6-phosphate isomerase: pgi (LXB15_16210).
10. alpha-D-Glucose 6-phosphate <=> beta-D-Glucose 6-phosphate (R02739, EC 5.3.1.9). Catalysed by glucose-6-phosphate isomerase: pgi.

[Reductive pentose phosphate cycle (Calvin cycle) (module M00165, partly present)]
1. CO2 + D-Ribulose 1,5-bisphosphate <=> 3-Phospho-D-glycerate. Reaction R00024.
2. 3-Phospho-D-glycerate <=> 3-Phospho-D-glyceroyl phosphate. ATP + 3-Phospho-D-glycerate <=> ADP + 3-Phospho-D-glyceroyl phosphate (R01512, EC 2.7.2.3). Catalysed by phosphoglycerate kinase: LXB15_03535.
3. 3-Phospho-D-glyceroyl phosphate <=> D-Glyceraldehyde 3-phosphate. D-Glyceraldehyde 3-phosphate + Orthophosphate + NAD+ <=> 3-Phospho-D-glyceroyl phosphate + NADH + H+ (R01061, EC 1.2.1.12). Catalysed by glyceraldehyde 3-phosphate dehydrogenase (phosphorylating): gap (LXB15_03560).
4. D-Glyceraldehyde 3-phosphate <=> Glycerone phosphate (R01015, EC 5.3.1.1). Catalysed by triosephosphate isomerase (TIM): tpiA (LXB15_09080).
5. D-Glyceraldehyde 3-phosphate + Glycerone phosphate <=> D-Fructose 1,6-bisphosphate. D-Fructose 1,6-bisphosphate <=> Glycerone phosphate + D-Glyceraldehyde 3-phosphate (R01068, EC 4.1.2.13). Catalysed by fructose-bisphosphate aldolase, class II: fba (LXB15_16065).
6. D-Fructose 1,6-bisphosphate <=> D-Fructose 6-phosphate. D-Fructose 1,6-bisphosphate + H2O <=> D-Fructose 6-phosphate + Orthophosphate (R00762, EC 3.1.3.11). Catalysed by fructose-1,6-bisphosphatase I: LXB15_16080; fructose-1,6-bisphosphatase II / sedoheptulose-1,7-bisphosphatase: glpX (LXB15_07995).
7. D-Fructose 6-phosphate + D-Glyceraldehyde 3-phosphate <=> D-Erythrose 4-phosphate + D-Xylulose 5-phosphate. Reaction R01067 (LXB15_02945), as in step 1 of module M00007.
8. D-Erythrose 4-phosphate + Glycerone phosphate <=> Sedoheptulose 1,7-bisphosphate. Sedoheptulose 1,7-bisphosphate <=> Glycerone phosphate + D-Erythrose 4-phosphate (R01829, EC 4.1.2.13). Catalysed by fructose-bisphosphate aldolase, class II: fba.
9. From the product of step 7: D-Erythrose 4-phosphate + D-Fructose 6-phosphate <=> Sedoheptulose 7-phosphate + D-Glyceraldehyde 3-phosphate. Reaction R08575.
10. From the product of step 8: Sedoheptulose 1,7-bisphosphate <=> Sedoheptulose 7-phosphate. Sedoheptulose 1,7-bisphosphate + H2O <=> Sedoheptulose 7-phosphate + Orthophosphate (R01845, EC 3.1.3.11, 3.1.3.37). Catalysed by fructose-1,6-bisphosphatase II / sedoheptulose-1,7-bisphosphatase: glpX.
11. Sedoheptulose 7-phosphate + D-Glyceraldehyde 3-phosphate <=> D-Ribose 5-phosphate + D-Xylulose 5-phosphate. Reaction R01641 (LXB15_02945), as in step 3 of module M00007.
12. D-Ribose 5-phosphate <=> D-Ribulose 5-phosphate. Reaction R01056 (rpiA), as in step 5 of module M00007.
13. From the product of step 11: D-Xylulose 5-phosphate <=> D-Ribulose 5-phosphate. Reaction R01529 (rpe), as in step 4 of module M00007.
14. D-Ribulose 5-phosphate <=> D-Ribulose 1,5-bisphosphate. Reaction R01523.

[Reductive citrate cycle (Arnon-Buchanan cycle) (module M00173, partly present)]
1. Acetyl-CoA <=> Pyruvate. Reaction R01196 or R10866.
2. Pyruvate <=> Phosphoenolpyruvate. ATP + Pyruvate + Orthophosphate <=> AMP + Phosphoenolpyruvate + Diphosphate (R00206, EC 2.7.9.1). Catalysed by pyruvate, orthophosphate dikinase: ppdK (LXB15_15620).
3. Phosphoenolpyruvate <=> Oxaloacetate. Reaction R00345.
  Alternative to steps 2-3: Pyruvate <=> Oxaloacetate. ATP + Pyruvate + HCO3- <=> ADP + Orthophosphate + Oxaloacetate (R00344, EC 6.4.1.1). Catalysed by pyruvate carboxylase: pyc (LXB15_01375).
4. Oxaloacetate <=> (S)-Malate. (S)-Malate + NAD+ <=> Oxaloacetate + NADH + H+ (R00342, EC 1.1.1.37). Catalysed by malate dehydrogenase: mdh (LXB15_19670).
5. (S)-Malate <=> Fumarate. (S)-Malate <=> Fumarate + H2O (R01082, EC 4.2.1.2). Catalysed by fumarate hydratase, class II: fumC (LXB15_16380).
6. Fumarate <=> Succinate. Quinone + Succinate <=> Hydroquinone + Fumarate (R02164, EC 1.3.5.1). Catalysed by succinate dehydrogenase flavoprotein subunit: sdhA (LXB15_20560); succinate dehydrogenase iron-sulfur subunit: LXB15_20545; succinate dehydrogenase cytochrome b subunit: sdhC (LXB15_20570); succinate dehydrogenase membrane anchor subunit: sdhD (LXB15_20565).
7. Succinate <=> Succinyl-CoA. ATP + Succinate + CoA <=> ADP + Orthophosphate + Succinyl-CoA (R00405, EC 6.2.1.5). Catalysed by succinyl-CoA synthetase alpha subunit: sucD (LXB15_19680); succinyl-CoA synthetase beta subunit: sucC (LXB15_19675).
8. Succinyl-CoA <=> 2-Oxoglutarate. Reaction R01197.
9. 2-Oxoglutarate <=> Isocitrate. Isocitrate + NADP+ <=> 2-Oxoglutarate + CO2 + NADPH + H+ (R00267, EC 1.1.1.42). Catalysed by isocitrate dehydrogenase: LXB15_07770.
10. Isocitrate <=> cis-Aconitate. Isocitrate <=> cis-Aconitate + H2O (R01900, EC 4.2.1.3). Catalysed by aconitate hydratase: acnA (LXB15_20355).
11. cis-Aconitate <=> Citrate. Citrate <=> cis-Aconitate + H2O (R01325, EC 4.2.1.3). Catalysed by aconitate hydratase: acnA.
12. Citrate <=> (3S)-Citryl-CoA. Reaction R01322.
13. (3S)-Citryl-CoA <=> Oxaloacetate + Acetyl-CoA. Reaction R00354.

[Catechol ortho-cleavage, catechol => 3-oxoadipate (module M00568, partly present)]
1. Catechol <=> cis,cis-Muconate. Reaction R00817.
2. cis,cis-Muconate <=> (S)-5-Oxo-2,5-dihydrofuran-2-acetate (R06989, EC 5.5.1.1). Catalysed by muconate cycloisomerase: LXB15_20750.
3. (S)-5-Oxo-2,5-dihydrofuran-2-acetate <=> 2-Oxo-2,3-dihydrofuran-5-acetate. Reaction R06990.
4. 2-Oxo-2,3-dihydrofuran-5-acetate <=> 3-Oxoadipate. 2-Oxo-2,3-dihydrofuran-5-acetate + H2O <=> 3-Oxoadipate (R02991, EC 3.1.1.24). Catalysed by 3-oxoadipate enol-lactonase: pcaD (LXB15_03840).

[Further reactions]
  Acetyl-CoA <=> Malonyl-CoA. ATP + Acetyl-CoA + HCO3- <=> ADP + Orthophosphate + Malonyl-CoA (R00742, EC 6.4.1.2). Catalysed by acetyl-CoA carboxylase, biotin carboxylase subunit: accC (LXB15_08530); acetyl-CoA carboxylase carboxyl transferase subunit beta: accD (LXB15_18625); acetyl-CoA carboxylase biotin carboxyl carrier protein: accB (LXB15_08535).
  3-Hydroxypropionyl-CoA <=> Propenoyl-CoA. 3-Hydroxypropionyl-CoA <=> Propenoyl-CoA + H2O (R03045, EC 4.2.1.17). Catalysed by enoyl-CoA hydratase: LXB15_05520; 3-hydroxyacyl-CoA dehydrogenase / enoyl-CoA hydratase / 3-hydroxybutyryl-CoA epimerase: LXB15_15840.
  Propanoyl-CoA <=> (S)-Methylmalonyl-CoA. ATP + Propanoyl-CoA + HCO3- <=> ADP + Orthophosphate + (S)-Methylmalonyl-CoA (R01859, EC 6.4.1.3). Catalysed by propionyl-CoA carboxylase alpha subunit: LXB15_09320.
  (S)-Methylmalonyl-CoA <=> (R)-Methylmalonyl-CoA. (R)-Methylmalonyl-CoA <=> (S)-Methylmalonyl-CoA (R02765, EC 5.1.99.1). Catalysed by methylmalonyl-CoA/ethylmalonyl-CoA epimerase: mce (LXB15_08340).
  (R)-Methylmalonyl-CoA <=> Succinyl-CoA (R00833, EC 5.4.99.2). Catalysed by methylmalonyl-CoA mutase: LXB15_03915.
  Crotonoyl-CoA <=> (S)-3-Hydroxybutanoyl-CoA. (S)-3-Hydroxybutanoyl-CoA <=> Crotonoyl-CoA + H2O (R03026, EC 4.2.1.17). Catalysed by enoyl-CoA hydratase: LXB15_05520; 3-hydroxyacyl-CoA dehydrogenase / enoyl-CoA hydratase / 3-hydroxybutyryl-CoA epimerase: LXB15_15840.
  (S)-3-Hydroxybutanoyl-CoA <=> Acetoacetyl-CoA. (S)-3-Hydroxybutanoyl-CoA + NAD+ <=> Acetoacetyl-CoA + NADH + H+ (R01975, EC 1.1.1.35). Catalysed by 3-hydroxyacyl-CoA dehydrogenase / enoyl-CoA hydratase / 3-hydroxybutyryl-CoA epimerase: LXB15_15840.
  Acetoacetyl-CoA <=> Acetyl-CoA. 2 Acetyl-CoA <=> CoA + Acetoacetyl-CoA (R00238, EC 2.3.1.9). Catalysed by acetyl-CoA C-acetyltransferase: LXB15_01320, LXB15_02185, LXB15_03410.
  Acetoacetyl-CoA <=> (R)-3-Hydroxybutanoyl-CoA. (R)-3-Hydroxybutanoyl-CoA + NADP+ <=> Acetoacetyl-CoA + NADPH + H+ (R01977, EC 1.1.1.36). Catalysed by acetoacetyl-CoA reductase: phbB (LXB15_01315).
  (2S)-Ethylmalonyl-CoA <=> (2R)-Ethylmalonyl-CoA (R09979, EC 5.1.99.1). Catalysed by methylmalonyl-CoA/ethylmalonyl-CoA epimerase: mce.
  Oxaloacetate + Acetyl-CoA <=> Citrate. Citrate + CoA <=> Acetyl-CoA + H2O + Oxaloacetate (R00351, EC 2.3.3.1). Catalysed by citrate synthase: gltA (LXB15_09125).
  Isocitrate <=> Oxalosuccinate. Isocitrate + NADP+ <=> Oxalosuccinate + NADPH + H+ (R01899, EC 1.1.1.42). Catalysed by isocitrate dehydrogenase: LXB15_07770.
  Oxalosuccinate <=> 2-Oxoglutarate. Oxalosuccinate <=> 2-Oxoglutarate + CO2 (R00268, EC 1.1.1.42). Catalysed by isocitrate dehydrogenase: LXB15_07770.
  2-Oxoglutarate <=> L-Glutamate. L-Glutamate + NADP+ + H2O <=> 2-Oxoglutarate + Ammonia + NADPH + H+ (R00248, EC 1.4.1.13). Catalysed by glutamate synthase (NADPH) large chain: gltB (LXB15_14335); glutamate synthase (NADPH) small chain: LXB15_14330.
  5-Oxopentanoate <=> Glutarate. 5-Oxopentanoate + NAD+ + H2O <=> Glutarate + NADH + H+ (R02401, EC 1.2.1.20). Catalysed by succinate-semialdehyde dehydrogenase / glutarate-semialdehyde dehydrogenase: LXB15_13065, LXB15_16205.
  Glutarate <=> Glutaryl-CoA. Glutarate + Succinyl-CoA <=> Glutaryl-CoA + Succinate (R13035, EC 2.8.3.-). Catalysed by glutaryl-CoA transferase: LXB15_13375.
  Glutaryl-CoA <=> Crotonoyl-CoA. Glutaryl-CoA + Electron-transferring flavoprotein <=> Crotonoyl-CoA + Reduced electron-transferring flavoprotein + CO2 (R02488, EC 1.3.8.6). Catalysed by glutaryl-CoA dehydrogenase: LXB15_08025.
  L-Lysine <=> D-Lysine (R00460, EC 5.1.1.10). Catalysed by amino-acid racemase: LXB15_11320.
  L-Serine <=> Hydroxypyruvate. L-Serine + Glyoxylate <=> Hydroxypyruvate + Glycine (R00588, EC 2.6.1.45). Catalysed by alanine-glyoxylate transaminase / serine-glyoxylate transaminase / serine-pyruvate transaminase: LXB15_11820, LXB15_20170.
  2-Phospho-D-glycerate <=> Phosphoenolpyruvate. 2-Phospho-D-glycerate <=> Phosphoenolpyruvate + H2O (R00658, EC 4.2.1.11). Catalysed by enolase 1/2/3: eno (LXB15_09055).
  5-Carboxy-2-pentenoyl-CoA <=> (3S)-3-Hydroxyadipyl-CoA. 5-Carboxy-2-pentenoyl-CoA + H2O <=> (3S)-3-Hydroxyadipyl-CoA (R06942, EC 4.2.1.17). Catalysed by enoyl-CoA hydratase: LXB15_05520; 3-hydroxyacyl-CoA dehydrogenase / enoyl-CoA hydratase / 3-hydroxybutyryl-CoA epimerase: LXB15_15840.
  (3S)-3-Hydroxyadipyl-CoA <=> 3-Oxoadipyl-CoA. (3S)-3-Hydroxyadipyl-CoA + NAD+ <=> 3-Oxoadipyl-CoA + NADH + H+ (R06941, EC 1.1.1.35). Catalysed by 3-hydroxyacyl-CoA dehydrogenase / enoyl-CoA hydratase / 3-hydroxybutyryl-CoA epimerase: LXB15_15840.
  3-Oxoadipyl-CoA <=> Succinyl-CoA. Succinyl-CoA + Acetyl-CoA <=> CoA + 3-Oxoadipyl-CoA (R00829, EC 2.3.1.174). Catalysed by 3-oxoadipyl-CoA thiolase: pcaF (LXB15_00695).
  Formylmethanofuran <=> 5-Formyl-5,6,7,8-tetrahydromethanopterin. Formylmethanofuran + 5,6,7,8-Tetrahydromethanopterin <=> Methanofuran + 5-Formyl-5,6,7,8-tetrahydromethanopterin (R03390, EC 2.3.1.101). Catalysed by formylmethanofuran--tetrahydromethanopterin N-formyltransferase: fhcD (LXB15_01015).
  5-Formyl-5,6,7,8-tetrahydromethanopterin <=> 5,10-Methenyltetrahydromethanopterin. 5,10-Methenyltetrahydromethanopterin + H2O <=> 5-Formyl-5,6,7,8-tetrahydromethanopterin + H+ (R03464, EC 3.5.4.27). Catalysed by methenyltetrahydromethanopterin cyclohydrolase: mch (LXB15_00980).
  Acetate <=> Acetyl phosphate. ATP + Acetate <=> ADP + Acetyl phosphate (R00315, EC 2.7.2.1). Catalysed by acetate kinase: LXB15_05645.
  10-Formyltetrahydrofolate <=> 5,10-Methenyltetrahydrofolate. 5,10-Methenyltetrahydrofolate + H2O <=> 10-Formyltetrahydrofolate + H+ (R01655, EC 3.5.4.9). Catalysed by methylenetetrahydrofolate dehydrogenase (NADP+) / methenyltetrahydrofolate cyclohydrolase: folD (LXB15_17715).
  5,10-Methenyltetrahydrofolate <=> 5,10-Methylenetetrahydrofolate. 5,10-Methylenetetrahydrofolate + NADP+ <=> 5,10-Methenyltetrahydrofolate + NADPH (R01220, EC 1.5.1.5). Catalysed by methylenetetrahydrofolate dehydrogenase (NADP+) / methenyltetrahydrofolate cyclohydrolase: folD.
  (2R)-3-Sulfolactate <=> 3-Sulfopyruvate. (2R)-3-Sulfolactate + NAD+ <=> 3-Sulfopyruvate + NADH + H+ (R07136, EC 1.1.1.37). Catalysed by malate dehydrogenase: mdh.
  Trimethylamine <=> 2-(Methylthio)ethanesulfonate. Trimethylamine + Coenzyme M <=> 2-(Methylthio)ethanesulfonate + Dimethylamine (R09124, EC 2.1.1.250). Catalysed by trimethylamine---corrinoid protein Co-methyltransferase: LXB15_10320.
  D-Galacturonate <=> D-Tagaturonate (R01983, EC 5.3.1.12). Catalysed by glucuronate isomerase: uxaC (LXB15_02235).
  3-Oxopropanoate <=> Acetyl-CoA. 3-Oxopropanoate + CoA + NAD+ <=> Acetyl-CoA + CO2 + NADH + H+ (R00705, EC 1.2.1.18, 1.2.1.27). Catalysed by malonate-semialdehyde dehydrogenase (acetylating) / methylmalonate-semialdehyde dehydrogenase: LXB15_17545.
  3-Oxopropanoate <=> Acetyl-CoA. 3-Oxopropanoate + CoA + NADP+ <=> Acetyl-CoA + CO2 + NADPH + H+ (R00706, EC 1.2.1.18). Catalysed by malonate-semialdehyde dehydrogenase (acetylating) / methylmalonate-semialdehyde dehydrogenase: LXB15_17545.
  Oxaloacetate <=> Phosphoenolpyruvate. ATP + Oxaloacetate <=> ADP + Phosphoenolpyruvate + CO2 (R00341, EC 4.1.1.49). Catalysed by phosphoenolpyruvate carboxykinase (ATP): LXB15_18540.
  Sulfate <=> Adenylyl sulfate. ATP + Sulfate <=> Diphosphate + Adenylyl sulfate (R00529, EC 2.7.7.4). Catalysed by sulfate adenylyltransferase subunit 1: cysN (LXB15_20010); sulfate adenylyltransferase subunit 2: cysD (LXB15_20015).
  Nitrite <=> Nitric oxide. Nitric oxide + H2O + Ferricytochrome c <=> Nitrite + Ferrocytochrome c + H+ (R00783, EC 1.7.2.1). Catalysed by nitrite reductase (NO-forming): nirK (LXB15_20805).
  Nitrite <=> Nitric oxide. Nitric oxide + H2O + Oxidized azurin <=> Nitrite + Reduced azurin + H+ (R00785, EC 1.7.2.1). Catalysed by nitrite reductase (NO-forming): nirK.
  Thiosulfate <=> Sulfate. Thiosulfate + 5 H2O + 8 Ferricytochrome c <=> 2 Sulfate + 8 Ferrocytochrome c + 10 H+ (R10151). Catalysed by L-cysteine S-thiosulfotransferase: soxA (LXB15_05820); L-cysteine S-thiosulfotransferase: soxX (LXB15_05805); S-sulfosulfanyl-L-cysteine sulfohydrolase: soxB (LXB15_05825); sulfane dehydrogenase subunit SoxC: soxC (LXB15_05830); sulfur-oxidizing protein SoxZ: soxZ (LXB15_05815).
  (Z)-But-2-ene-1,2,3-tricarboxylate <=> (2S,3R)-3-Hydroxybutane-1,2,3-tricarboxylate. (2S,3R)-3-Hydroxybutane-1,2,3-tricarboxylate <=> (Z)-But-2-ene-1,2,3-tricarboxylate + H2O (R04425, EC 4.2.1.99). Catalysed by aconitate hydratase A / 2-methylisocitrate dehydratase: acnA.
